One subsystem of A_bin.23 (SizheQiu/OralMicroIX), a genome-scale metabolic model of an organism or community that the file does not name: 18 reactions and 7 genes.
The model file names no subsystems; reactions are grouped by the subsystem or pathway that their identifiers have in BiGG, VMH, KEGG or MetaCyc, so a group may be only a fragment of its pathway.

1. Adenylate kinase (Inorganic triphosphate), EC 2.7.4.3
   AMP + Inorganic triphosphate <-> ADP + Diphosphate  (cytosol)
   Genes: k141_2444943_length_9199_cov_7_9281_6

2. Adenylate kinase (Inorganic triphosphate)
   AMP + Inorganic triphosphate <-> ADP + Diphosphate  (cytosol)
   Genes: k141_2444943_length_9199_cov_7_9281_6

3. Carbamate kinase
   ATP + CO2 + Ammonium -> ADP + Carbamoyl phosphate + 2 H+  (cytosol)
   Genes: k141_1001267_length_4117_cov_9_9155_4

4. DTTP cytidine 5'-phosphotransferase
   Cytidine + DTTP <-> CMP + DTDP + H+  (cytosol)

5. NAD kinase dTTP
   DTTP + NAD+ <-> DTDP + NADP+ + H+  (cytosol)

6. CTP synthase  NH3, EC 6.3.4.2
   ATP + Ammonium + UTP -> ADP + CTP + 2 H+ + Phosphate  (cytosol)
   Genes: k141_1547054_length_1875_cov_5_3333_2 or k141_2345924_length_1648_cov_6_0000_2

7. Deoxyuridine phosphorylase
   Deoxyuridine + Phosphate <-> 2-Deoxy-D-ribose 1-phosphate + Uracil  (cytosol)
   Genes: k141_565155_length_2399_cov_5_5797_1 or k141_565155_length_2399_cov_5_5797_2

8. Purine-nucleoside phosphorylase (Deoxyadenosine)
   Deoxyadenosine + Phosphate <-> 2-Deoxy-D-ribose 1-phosphate + Adenine  (cytosol)
   Genes: k141_565155_length_2399_cov_5_5797_2

9. Purine-nucleoside phosphorylase (Deoxyguanosine)
   Deoxyguanosine + Phosphate <-> 2-Deoxy-D-ribose 1-phosphate + Guanine  (cytosol)
   Genes: k141_565155_length_2399_cov_5_5797_2

10. Purine-nucleoside phosphorylase (Deoxyinosine)
   Deoxyinosine + Phosphate <-> 2-Deoxy-D-ribose 1-phosphate + Hypoxanthine  (cytosol)
   Genes: k141_565155_length_2399_cov_5_5797_2

11. Purine-nucleoside phosphorylase (Inosine)
   Inosine + Phosphate <-> Hypoxanthine + Alpha-D-Ribose 1-phosphate  (cytosol)
   Genes: k141_565155_length_2399_cov_5_5797_2

12. Purine-nucleoside phosphorylase (Adenosine)
   Adenosine + Phosphate <-> Adenine + Alpha-D-Ribose 1-phosphate  (cytosol)
   Genes: k141_565155_length_2399_cov_5_5797_2

13. Purine-nucleoside phosphorylase (Xanthosine)
   Phosphate + Xanthosine <-> Alpha-D-Ribose 1-phosphate + Xanthine  (cytosol)
   Genes: k141_565155_length_2399_cov_5_5797_2

14. Pyrimidine-nucleoside phosphorylase (cytosine)
   Cytidine + Phosphate <-> Cytosine + Alpha-D-Ribose 1-phosphate  (cytosol)
   Genes: k141_565155_length_2399_cov_5_5797_1

15. Glutamyl-tRNA synthetase
   ATP + L-Glutamate + TRNA (Glu) -> AMP + L-Glutamyl-tRNA(Glu) + Diphosphate  (cytosol)
   Genes: k141_544969_length_3100_cov_5_9713_2

16. Purine-nucleoside phosphorylase (Guanosine)
   Guanosine + Phosphate -> Guanine + Alpha-D-Ribose 1-phosphate  (cytosol)
   Genes: k141_565155_length_2399_cov_5_5797_2

17. Pyrimidine-nucleoside phosphorylase (uracil)
   Phosphate + Uridine -> Alpha-D-Ribose 1-phosphate + Uracil  (cytosol)
   Genes: k141_565155_length_2399_cov_5_5797_1

18. Cytidylate kinase (dCMP,dGTP)
   Cytidine + DGTP <-> CMP + DGDP + H+  (cytosol)

Genes: k141_2444943_length_9199_cov_7_9281_6, k141_1001267_length_4117_cov_9_9155_4, k141_1547054_length_1875_cov_5_3333_2, k141_2345924_length_1648_cov_6_0000_2, k141_565155_length_2399_cov_5_5797_1, k141_565155_length_2399_cov_5_5797_2, k141_544969_length_3100_cov_5_9713_2

Subsystem: Nucleotide Metabolism